# Inositol phosphate metabolism - Staphylococcus sp. NRL 16/872
KEGG pathway staz00562
Organism: Staphylococcus sp. NRL 16/872 (Prokaryotes > Bacteria > Bacilli > Staphylococcus)
The steps and any description are KEGG's general ones. This genome's genes are matched to them by orthology.
Only part of this genome's gene assignments is listed here.
Class: Metabolism > Carbohydrate metabolism

Reactions:
  Glycerone phosphate => D-Glyceraldehyde 3-phosphate. D-Glyceraldehyde 3-phosphate <=> Glycerone phosphate (R01015, EC 5.3.1.1). Catalysed by triosephosphate isomerase (TIM): tpiA (MT340_010060).
